Nicotinate and nicotinamide metabolism in Vibrio breoganii
Subsystem of KBase model GCF_001677275.1, a genome-scale metabolic model of Vibrio breoganii. It holds 11 reactions and 13 genes.
The model file names no subsystems; reactions are grouped by the subsystem or pathway that their identifiers have in BiGG, VMH, KEGG or MetaCyc, so a group may be only a fragment of its pathway.

1. Nicotinamide ribonucleotide phosphohydrolase, EC 3.1.3.5
   H2O + Nicotinamide ribonucleotide → Phosphate + N-Ribosylnicotinamide  (cytosol)
   Genes: A6E01_RS16520 and A6E01_RS20830 and A6E01_RS03500

2. N-Ribosylnicotinamide:orthophosphate ribosyltransferase, EC 2.4.2.1
   Phosphate + N-Ribosylnicotinamide ⇌ H+ + Nicotinamide + Ribose 1-phosphate  (cytosol)
   Genes: A6E01_RS02820

3. Nicotinate D-ribonucleoside:orthophosphate ribosyltransferase, EC 2.4.2.1
   Phosphate + Nicotinate D-ribonucleoside ⇌ H+ + Niacin + Ribose 1-phosphate  (cytosol)
   Genes: A6E01_RS02820

4. NADPH:NAD+ oxidoreductase (B-specific), EC 1.6.1.1, 1.6.1.2, 1.6.1.3
   NAD + NADPH ⇌ NADH + NADP  (cytosol)
   Genes: A6E01_RS12585 or A6E01_RS16135 or A6E01_RS16140

5. ATP:NAD+ 2'-phosphotransferase, EC 2.7.1.23
   ATP + NAD ⇌ NADP + ADP + H+  (cytosol)
   Genes: A6E01_RS10015

6. L-aspartate:oxygen oxidoreductase, EC 1.4.3.16
   O2 + L-Aspartate → H2O2 + H+ + Iminoaspartate  (cytosol)
   Genes: A6E01_RS10935

7. glycerone phosphate:iminosuccinate alkyltransferase (cyclizing), EC 2.5.1.72
   Glycerone-phosphate + Iminoaspartate → 2 H2O + Phosphate + Quinolinate  (cytosol)
   Genes: A6E01_RS08015

8. Nicotinate-nucleotide:pyrophosphate phosphoribosyltransferase (carboxylating), EC 2.4.2.19
   H+ + PRPP + Quinolinate → CO2 + PPi + Nicotinate ribonucleotide  (cytosol)
   Genes: A6E01_RS10625

9. Nicotinate D-ribonucleotide phosphohydrolase, EC 3.1.3.5
   H2O + Nicotinate ribonucleotide ⇌ Phosphate + Nicotinate D-ribonucleoside  (cytosol)
   Genes: A6E01_RS16520 and A6E01_RS20830 and A6E01_RS03500

10. ATP:nicotinamide-nucleotide adenylyltransferase, EC 2.7.7.1, 2.7.7.18
   ATP + Nicotinate ribonucleotide ⇌ PPi + Deamido-NAD  (cytosol)
   Genes: A6E01_RS16745

11. deamido-NAD+:ammonia ligase (AMP-forming), EC 6.3.1.5, 6.3.5.1
   ATP + NH3 + Deamido-NAD → NAD + PPi + AMP + 2 H+  (cytosol)
   Genes: A6E01_RS16750